EMBL GEMs Vibrio cholerae O1 biovar El Tor str N16961: Glycine, serine, alanine, and threonine metabolism
Organism: Vibrio cholerae O1 biovar El Tor str N16961
3 reactions and 3 genes.
The model file names no subsystems; reactions are grouped by the subsystem or pathway that their identifiers have in BiGG, VMH, KEGG or MetaCyc, so a group may be only a fragment of its pathway.

1. Glycine C acetyltransferase  irreversible, EC 2.3.1.37
   L-2-Amino-3-oxobutanoate + Coenzyme A -> Acetyl-CoA + Glycine  (cytosol)
   Genes: NP_233272.1

2. L-allo-Threonine Aldolase, EC 4.1.2.5
   L-Allo-threonine -> Acetaldehyde + Glycine  (cytosol)
   Genes: NP_230588.2 or NP_233151.1

3. Threonine aldolase, EC 4.1.2.5
   L-Threonine -> Acetaldehyde + Glycine  (cytosol)
   Genes: NP_230588.2 or NP_233151.1